Path2Models BMID000000140968: Phosphonate and phosphinate metabolism
Organism: Escherichia coli (strain 55989 / EAEC)
6 reactions and 9 genes.
The model assigns no subsystems; reactions are grouped by the KEGG pathway of their KEGG reaction, so a group may be only a fragment of its pathway. Arrows are two-way because the pipeline did not curate directions.

- H2O + hydrogen phosphonatoacetate(2-) <=> H(+) + acetate + phosphate in the intracellular. Phosphonoacetate phosphonohydrolase (EC 3.11.1.2), encoded by EC55989_4598. KEGG R00318.
- H(+) + CoA + N-acetyl demethylphosphinothricin <=> acetyl-CoA(4-) + demethyl-phosphinothricin in the intracellular. acetyl-CoA:demethylphosphinothricin N-acetyltransferase (EC 2.3.1.-), encoded by EC55989_1581. KEGG R08871.
- H(+) + methylphosphonate + ATP <=> alpha-D-ribose 1-methylphosphonate 5-triphosphate + adenine in the intracellular. RXN0-6732.c (EC 2.7.8.37), encoded by EC55989_4587 or EC55989_4590 or EC55989_4591 or EC55989_4592. KEGG R10185.
- 2 H(+) + diphosphate(3-) + alpha-D-ribose 1-methylphosphonate 5-phosphate <=> alpha-D-ribose 1-methylphosphonate 5-triphosphate + H2O in the intracellular. RXN0-6733.c (EC 3.6.1.63), encoded by EC55989_4586. KEGG R10186.
- alpha-D-ribose 1-methylphosphonate 5-phosphate <=> kegg_C20440 + methane in the intracellular. alpha-D-Ribose 1-methylphosphonate 5-phosphate <=> alpha-D-Ribose-1,2-cyclic-phosphate-5-phosphate + Methane (EC 4.7.1.1), encoded by EC55989_4589. KEGG R10204.
- kegg_C20440 + H2O <=> alpha-D-ribose 1,5-bisphosphate in the intracellular. alpha-D-Ribose-1,2-cyclic-phosphate-5-phosphate + H2O <=> D-Ribose 1,5-bisphosphate (EC 3.1.4.55), encoded by EC55989_4583. KEGG R10205.

Genes: EC55989_4598, EC55989_1581, EC55989_4587, EC55989_4590, EC55989_4591, EC55989_4592, EC55989_4586, EC55989_4589, EC55989_4583